ecModel (SysBioChalmers/EnzymeConstrained_humanModels): Prostaglandin biosynthesis
Organism: Homo sapiens
210 reactions and 29 genes.

reaction | equation | compartment | EC | gene rule | PMID
(No1) | arachidonate [endoplasmic reticulum] + 2 O2 [endoplasmic reticulum] + 5.2659e-08 prot_P23219 [extracellular] → prostaglandin G2 [endoplasmic reticulum] | several | - | PTGS1 | -
(No1) | 2 H+ [endoplasmic reticulum] + prostaglandin G2 [endoplasmic reticulum] + 5.2659e-08 prot_P23219 [extracellular] → H2O [endoplasmic reticulum] + prostaglandin H2 [endoplasmic reticulum] | several | - | PTGS1 | -
(No1) | prostaglandin H2 [endoplasmic reticulum] + 0.00011338 prot_Q16647 [extracellular] → prostaglandin I2 [endoplasmic reticulum] | several | - | PTGIS | -
(No1) | prostaglandin H2 [endoplasmic reticulum] + 1.025e-05 prot_P24557 [extracellular] → thromboxane A2 [endoplasmic reticulum] | several | - | TBXAS1 | -
(No1) | dihomo-gamma-linolenate [cytosol] + 2 O2 [cytosol] + 5.2659e-08 prot_P23219 [extracellular] → prostaglandin G1 [cytosol] | several | - | PTGS1 | -
(No1) | dihomo-gamma-linolenate [endoplasmic reticulum] + 2 O2 [endoplasmic reticulum] + 5.2659e-08 prot_P23219 [extracellular] → prostaglandin G1 [endoplasmic reticulum] | several | - | PTGS1 | -
(No1) | 2 H+ [endoplasmic reticulum] + prostaglandin G1 [endoplasmic reticulum] + 5.2659e-08 prot_P23219 [extracellular] → H2O [endoplasmic reticulum] + prostaglandin H1 [endoplasmic reticulum] | several | - | PTGS1 | -
(reversible) (No1) | H2O [endoplasmic reticulum] + prostaglandin H1 [endoplasmic reticulum] + 5.2659e-08 prot_P23219 [extracellular] → 2 H+ [endoplasmic reticulum] + prostaglandin G1 [endoplasmic reticulum] | several | - | PTGS1 | -
HMR 1332 | H2O + prostaglandin J2 → prostaglandin D2 | cytosol | - | - | -
(reversible) | prostaglandin D2 → H2O + prostaglandin J2 | cytosol | - | - | -
(reversible) | prostaglandin J2 → 15-deoxy-prostaglandin J2 + H2O | cytosol | - | - | -
HMR_1375 | 15-deoxy-prostaglandin J2 + H2O → prostaglandin J2 | cytosol | - | - | -
(arm) | GSH + prostaglandin J2 → pmet_HMR_1367 | cytosol | - | MGST1 or GSTO2 or GSTP1 or MGST2 or GSTT2 or GSTZ1 or GSTT2B or GSTM3 or MGST3 or PTGES or GSTO1 or GSTM4 or GSTA4 or AKR1C3 or GSTK1 or GSTM2 | -
(No1) | 2.0276e-07 prot_P10620 [extracellular] + pmet_HMR_1367 [cytosol] → S-(PGJ2)-glutathione [cytosol] | several | - | MGST1 | -
(reversible) (arm) | S-(PGJ2)-glutathione → pmet_HMR_1367_REV | cytosol | - | MGST1 or GSTO2 or GSTP1 or MGST2 or GSTT2 or GSTZ1 or GSTT2B or GSTM3 or MGST3 or PTGES or GSTO1 or GSTM4 or GSTA4 or AKR1C3 or GSTK1 or GSTM2 | -
(reversible) (No1) | 2.8935e-08 prot_P10620 [extracellular] + pmet_HMR_1367_REV [cytosol] → GSH [cytosol] + prostaglandin J2 [cytosol] | several | - | MGST1 | -
(arm) | GSH + prostaglandin A2 → pmet_HMR_1370 | cytosol | - | MGST1 or GSTO2 or GSTP1 or MGST2 or GSTT2 or GSTZ1 or GSTT2B or GSTM3 or MGST3 or PTGES or GSTO1 or GSTM4 or GSTA4 or GSTK1 or GSTM2 | -
(No1) | 2.0276e-07 prot_P10620 [extracellular] + pmet_HMR_1370 [cytosol] → S-(PGA2)-glutathione [cytosol] | several | - | MGST1 | -
(reversible) (arm) | S-(PGA2)-glutathione → pmet_HMR_1370_REV | cytosol | - | MGST1 or GSTO2 or GSTP1 or MGST2 or GSTT2 or GSTZ1 or GSTT2B or GSTM3 or MGST3 or PTGES or GSTO1 or GSTM4 or GSTA4 or GSTK1 or GSTM2 | -
(reversible) (No1) | 2.8935e-08 prot_P10620 [extracellular] + pmet_HMR_1370_REV [cytosol] → GSH [cytosol] + prostaglandin A2 [cytosol] | several | - | MGST1 | -
(arm) | delta-12-prostaglandin J2 + GSH → pmet_HMR_1379 | cytosol | - | MGST1 or GSTO2 or GSTP1 or MGST2 or GSTT2 or GSTZ1 or GSTT2B or GSTM3 or MGST3 or PTGES or GSTO1 or GSTM4 or GSTA4 or GSTK1 or GSTM2 | -
(No1) | 2.0276e-07 prot_P10620 [extracellular] + pmet_HMR_1379 [cytosol] → S-(9-deoxy-delta9,12-PGD2)-glutathione [cytosol] | several | - | MGST1 | -
(No1) | H+ [cytosol] + NADPH [cytosol] + S-(9-deoxy-delta9,12-PGD2)-glutathione [cytosol] + 0.0036075 prot_P42330 [extracellular] → NADP+ [cytosol] + S-(11-OH-9-deoxy-delta9,12-PGD2)-glutathione [cytosol] | several | - | AKR1C3 | -
(reversible) (No1) | NADP+ [cytosol] + S-(11-OH-9-deoxy-delta9,12-PGD2)-glutathione [cytosol] + 1.1067e-06 prot_P42330 [extracellular] → H+ [cytosol] + NADPH [cytosol] + S-(9-deoxy-delta9,12-PGD2)-glutathione [cytosol] | several | - | AKR1C3 | -
(reversible) (arm) | S-(9-deoxy-delta9,12-PGD2)-glutathione → pmet_HMR_1379_REV | cytosol | - | MGST1 or GSTO2 or GSTP1 or MGST2 or GSTT2 or GSTZ1 or GSTT2B or GSTM3 or MGST3 or PTGES or GSTO1 or GSTM4 or GSTA4 or GSTK1 or GSTM2 | -
(reversible) (No1) | 2.8935e-08 prot_P10620 [extracellular] + pmet_HMR_1379_REV [cytosol] → delta-12-prostaglandin J2 [cytosol] + GSH [cytosol] | several | - | MGST1 | -
(arm) | 9-deoxy-delta12-PGD2 + GSH → pmet_HMR_1384 | cytosol | - | MGST1 or GSTO2 or GSTP1 or MGST2 or GSTT2 or GSTZ1 or GSTT2B or GSTM3 or MGST3 or PTGES or GSTO1 or GSTM4 or GSTA4 or GSTK1 or GSTM2 | -
(No1) | 2.0276e-07 prot_P10620 [extracellular] + pmet_HMR_1384 [cytosol] → S-(9-deoxy-delta12-PGD2)-glutathione [cytosol] | several | - | MGST1 | -
(No1) | H+ [cytosol] + NADPH [cytosol] + S-(9-deoxy-delta12-PGD2)-glutathione [cytosol] + 0.0036075 prot_P42330 [extracellular] → NADP+ [cytosol] + S-(11-hydroxy-9-deoxy-delta12-PGD2)-glutathione [cytosol] | several | - | AKR1C3 | -
(reversible) (No1) | NADP+ [cytosol] + S-(11-hydroxy-9-deoxy-delta12-PGD2)-glutathione [cytosol] + 1.1067e-06 prot_P42330 [extracellular] → H+ [cytosol] + NADPH [cytosol] + S-(9-deoxy-delta12-PGD2)-glutathione [cytosol] | several | - | AKR1C3 | -
(reversible) (arm) | S-(9-deoxy-delta12-PGD2)-glutathione → pmet_HMR_1384_REV | cytosol | - | MGST1 or GSTO2 or GSTP1 or MGST2 or GSTT2 or GSTZ1 or GSTT2B or GSTM3 or MGST3 or PTGES or GSTO1 or GSTM4 or GSTA4 or GSTK1 or GSTM2 | -
(reversible) (No1) | 2.8935e-08 prot_P10620 [extracellular] + pmet_HMR_1384_REV [cytosol] → 9-deoxy-delta12-PGD2 [cytosol] + GSH [cytosol] | several | - | MGST1 | -
(arm) | GSH + prostaglandin A1 → pmet_HMR_1398 | cytosol | - | MGST1 or GSTO2 or GSTP1 or MGST2 or GSTT2 or GSTZ1 or GSTT2B or GSTM3 or MGST3 or PTGES or GSTO1 or GSTM4 or GSTA4 or GSTK1 or GSTM2 | -
(No1) | 2.0276e-07 prot_P10620 [extracellular] + pmet_HMR_1398 [cytosol] → S-(PGA1)-glutathione [cytosol] | several | - | MGST1 | -
(reversible) (arm) | S-(PGA1)-glutathione → pmet_HMR_1398_REV | cytosol | - | MGST1 or GSTO2 or GSTP1 or MGST2 or GSTT2 or GSTZ1 or GSTT2B or GSTM3 or MGST3 or PTGES or GSTO1 or GSTM4 or GSTA4 or GSTK1 or GSTM2 | -
(reversible) (No1) | 2.8935e-08 prot_P10620 [extracellular] + pmet_HMR_1398_REV [cytosol] → GSH [cytosol] + prostaglandin A1 [cytosol] | several | - | MGST1 | -
(arm) | H2O + prostaglandin A1 → pmet_HMR_1395 | cytosol | - | RPP14 or SCARF2 | -
(No1) | 0.00021368 prot_O95059 [extracellular] + pmet_HMR_1395 [cytosol] → prostaglandin E1 [cytosol] | several | - | RPP14 | -
(arm) | prostaglandin E1 → pmet_HMR_1394 | cytosol | - | PTGES3 or PTGES2 or PTGES | -
(No1) | 3.7037e-06 prot_Q15185 [extracellular] + pmet_HMR_1394 [cytosol] → prostaglandin H1 [cytosol] | several | - | PTGES3 | -
(reversible) (arm) | prostaglandin H1 → pmet_HMR_1394_REV | cytosol | - | PTGES3 or PTGES2 or PTGES | -
(reversible) (No1) | 3.7037e-06 prot_Q15185 [extracellular] + pmet_HMR_1394_REV [cytosol] → prostaglandin E1 [cytosol] | several | - | PTGES3 | -
(reversible) (arm) | prostaglandin E1 → pmet_HMR_1395_REV | cytosol | - | RPP14 or SCARF2 | -
(reversible) (No1) | 0.00021368 prot_O95059 [extracellular] + pmet_HMR_1395_REV [cytosol] → H2O [cytosol] + prostaglandin A1 [cytosol] | several | - | RPP14 | -
(reversible) (No2) | 0.00021368 prot_Q96GP6 [extracellular] + pmet_HMR_1395_REV [cytosol] → H2O [cytosol] + prostaglandin A1 [cytosol] | several | - | SCARF2 | -
(reversible) (No2) | 3.7037e-06 prot_Q9H7Z7 [extracellular] + pmet_HMR_1394_REV [cytosol] → prostaglandin E1 [cytosol] | several | - | PTGES2 | -
(reversible) (No3) | 3.7037e-06 prot_O14684 [extracellular] + pmet_HMR_1394_REV [cytosol] → prostaglandin E1 [cytosol] | several | - | PTGES | -
(No2) | 3.7037e-06 prot_Q9H7Z7 [extracellular] + pmet_HMR_1394 [cytosol] → prostaglandin H1 [cytosol] | several | - | PTGES2 | -
(No3) | 3.7037e-06 prot_O14684 [extracellular] + pmet_HMR_1394 [cytosol] → prostaglandin H1 [cytosol] | several | - | PTGES | -
(No2) | 0.00021368 prot_Q96GP6 [extracellular] + pmet_HMR_1395 [cytosol] → prostaglandin E1 [cytosol] | several | - | SCARF2 | -
(reversible) (No2) | 2.8935e-08 prot_Q9H4Y5 [extracellular] + pmet_HMR_1398_REV [cytosol] → GSH [cytosol] + prostaglandin A1 [cytosol] | several | - | GSTO2 | -
(reversible) (No3) | 2.8935e-08 prot_P09211 [extracellular] + pmet_HMR_1398_REV [cytosol] → GSH [cytosol] + prostaglandin A1 [cytosol] | several | - | GSTP1 | -
(reversible) (No4) | 2.8935e-08 prot_Q99735 [extracellular] + pmet_HMR_1398_REV [cytosol] → GSH [cytosol] + prostaglandin A1 [cytosol] | several | - | MGST2 | -
(reversible) (No5) | 2.8935e-08 prot_O43708 [extracellular] + pmet_HMR_1398_REV [cytosol] → GSH [cytosol] + prostaglandin A1 [cytosol] | several | - | GSTZ1 | -
(reversible) (No6) | 2.8935e-08 prot_P0CG30 [extracellular] + pmet_HMR_1398_REV [cytosol] → GSH [cytosol] + prostaglandin A1 [cytosol] | several | - | GSTT2B | -
(reversible) (No7) | 2.8935e-08 prot_P21266 [extracellular] + pmet_HMR_1398_REV [cytosol] → GSH [cytosol] + prostaglandin A1 [cytosol] | several | - | GSTM3 | -
(reversible) (No8) | 2.8935e-08 prot_O14880 [extracellular] + pmet_HMR_1398_REV [cytosol] → GSH [cytosol] + prostaglandin A1 [cytosol] | several | - | MGST3 | -
(reversible) (No9) | 3.7037e-06 prot_O14684 [extracellular] + pmet_HMR_1398_REV [cytosol] → GSH [cytosol] + prostaglandin A1 [cytosol] | several | - | PTGES | -
(reversible) (No10) | 2.8935e-08 prot_P78417 [extracellular] + pmet_HMR_1398_REV [cytosol] → GSH [cytosol] + prostaglandin A1 [cytosol] | several | - | GSTO1 | -
(reversible) (No11) | 2.8935e-08 prot_Q03013 [extracellular] + pmet_HMR_1398_REV [cytosol] → GSH [cytosol] + prostaglandin A1 [cytosol] | several | - | GSTM4 | -
(reversible) (No12) | 2.8935e-08 prot_O15217 [extracellular] + pmet_HMR_1398_REV [cytosol] → GSH [cytosol] + prostaglandin A1 [cytosol] | several | - | GSTA4 | -
(reversible) (No13) | 2.8935e-08 prot_Q9Y2Q3 [extracellular] + pmet_HMR_1398_REV [cytosol] → GSH [cytosol] + prostaglandin A1 [cytosol] | several | - | GSTK1 | -
(reversible) (No14) | 2.8935e-08 prot_P28161 [extracellular] + pmet_HMR_1398_REV [cytosol] → GSH [cytosol] + prostaglandin A1 [cytosol] | several | - | GSTM2 | -
(No2) | 2.0276e-07 prot_Q9H4Y5 [extracellular] + pmet_HMR_1398 [cytosol] → S-(PGA1)-glutathione [cytosol] | several | - | GSTO2 | -
(No3) | 2.0276e-07 prot_P09211 [extracellular] + pmet_HMR_1398 [cytosol] → S-(PGA1)-glutathione [cytosol] | several | - | GSTP1 | -
(No4) | 2.0276e-07 prot_Q99735 [extracellular] + pmet_HMR_1398 [cytosol] → S-(PGA1)-glutathione [cytosol] | several | - | MGST2 | -
(No5) | 2.0276e-07 prot_O43708 [extracellular] + pmet_HMR_1398 [cytosol] → S-(PGA1)-glutathione [cytosol] | several | - | GSTZ1 | -
(No6) | 2.0276e-07 prot_P0CG30 [extracellular] + pmet_HMR_1398 [cytosol] → S-(PGA1)-glutathione [cytosol] | several | - | GSTT2B | -
(No7) | 2.0276e-07 prot_P21266 [extracellular] + pmet_HMR_1398 [cytosol] → S-(PGA1)-glutathione [cytosol] | several | - | GSTM3 | -
(No8) | 2.0276e-07 prot_O14880 [extracellular] + pmet_HMR_1398 [cytosol] → S-(PGA1)-glutathione [cytosol] | several | - | MGST3 | -
(No9) | 3.7037e-06 prot_O14684 [extracellular] + pmet_HMR_1398 [cytosol] → S-(PGA1)-glutathione [cytosol] | several | - | PTGES | -
(No10) | 2.0276e-07 prot_P78417 [extracellular] + pmet_HMR_1398 [cytosol] → S-(PGA1)-glutathione [cytosol] | several | - | GSTO1 | -
(No11) | 2.0276e-07 prot_Q03013 [extracellular] + pmet_HMR_1398 [cytosol] → S-(PGA1)-glutathione [cytosol] | several | - | GSTM4 | -
(No12) | 2.0276e-07 prot_O15217 [extracellular] + pmet_HMR_1398 [cytosol] → S-(PGA1)-glutathione [cytosol] | several | - | GSTA4 | -
(No13) | 2.0276e-07 prot_Q9Y2Q3 [extracellular] + pmet_HMR_1398 [cytosol] → S-(PGA1)-glutathione [cytosol] | several | - | GSTK1 | -
(No14) | 2.0276e-07 prot_P28161 [extracellular] + pmet_HMR_1398 [cytosol] → S-(PGA1)-glutathione [cytosol] | several | - | GSTM2 | -
(reversible) (No2) | 2.8935e-08 prot_Q9H4Y5 [extracellular] + pmet_HMR_1384_REV [cytosol] → 9-deoxy-delta12-PGD2 [cytosol] + GSH [cytosol] | several | - | GSTO2 | -
(reversible) (No3) | 2.8935e-08 prot_P09211 [extracellular] + pmet_HMR_1384_REV [cytosol] → 9-deoxy-delta12-PGD2 [cytosol] + GSH [cytosol] | several | - | GSTP1 | -
(reversible) (No4) | 2.8935e-08 prot_Q99735 [extracellular] + pmet_HMR_1384_REV [cytosol] → 9-deoxy-delta12-PGD2 [cytosol] + GSH [cytosol] | several | - | MGST2 | -
(reversible) (No5) | 2.8935e-08 prot_O43708 [extracellular] + pmet_HMR_1384_REV [cytosol] → 9-deoxy-delta12-PGD2 [cytosol] + GSH [cytosol] | several | - | GSTZ1 | -
(reversible) (No6) | 2.8935e-08 prot_P0CG30 [extracellular] + pmet_HMR_1384_REV [cytosol] → 9-deoxy-delta12-PGD2 [cytosol] + GSH [cytosol] | several | - | GSTT2B | -
(reversible) (No7) | 2.8935e-08 prot_P21266 [extracellular] + pmet_HMR_1384_REV [cytosol] → 9-deoxy-delta12-PGD2 [cytosol] + GSH [cytosol] | several | - | GSTM3 | -
(reversible) (No8) | 2.8935e-08 prot_O14880 [extracellular] + pmet_HMR_1384_REV [cytosol] → 9-deoxy-delta12-PGD2 [cytosol] + GSH [cytosol] | several | - | MGST3 | -
(reversible) (No9) | 3.7037e-06 prot_O14684 [extracellular] + pmet_HMR_1384_REV [cytosol] → 9-deoxy-delta12-PGD2 [cytosol] + GSH [cytosol] | several | - | PTGES | -
(reversible) (No10) | 2.8935e-08 prot_P78417 [extracellular] + pmet_HMR_1384_REV [cytosol] → 9-deoxy-delta12-PGD2 [cytosol] + GSH [cytosol] | several | - | GSTO1 | -
(reversible) (No11) | 2.8935e-08 prot_Q03013 [extracellular] + pmet_HMR_1384_REV [cytosol] → 9-deoxy-delta12-PGD2 [cytosol] + GSH [cytosol] | several | - | GSTM4 | -
(reversible) (No12) | 2.8935e-08 prot_O15217 [extracellular] + pmet_HMR_1384_REV [cytosol] → 9-deoxy-delta12-PGD2 [cytosol] + GSH [cytosol] | several | - | GSTA4 | -
(reversible) (No13) | 2.8935e-08 prot_Q9Y2Q3 [extracellular] + pmet_HMR_1384_REV [cytosol] → 9-deoxy-delta12-PGD2 [cytosol] + GSH [cytosol] | several | - | GSTK1 | -
(reversible) (No14) | 2.8935e-08 prot_P28161 [extracellular] + pmet_HMR_1384_REV [cytosol] → 9-deoxy-delta12-PGD2 [cytosol] + GSH [cytosol] | several | - | GSTM2 | -
(No2) | 2.0276e-07 prot_Q9H4Y5 [extracellular] + pmet_HMR_1384 [cytosol] → S-(9-deoxy-delta12-PGD2)-glutathione [cytosol] | several | - | GSTO2 | -
(No3) | 2.0276e-07 prot_P09211 [extracellular] + pmet_HMR_1384 [cytosol] → S-(9-deoxy-delta12-PGD2)-glutathione [cytosol] | several | - | GSTP1 | -
(No4) | 2.0276e-07 prot_Q99735 [extracellular] + pmet_HMR_1384 [cytosol] → S-(9-deoxy-delta12-PGD2)-glutathione [cytosol] | several | - | MGST2 | -
(No5) | 2.0276e-07 prot_O43708 [extracellular] + pmet_HMR_1384 [cytosol] → S-(9-deoxy-delta12-PGD2)-glutathione [cytosol] | several | - | GSTZ1 | -
(No6) | 2.0276e-07 prot_P0CG30 [extracellular] + pmet_HMR_1384 [cytosol] → S-(9-deoxy-delta12-PGD2)-glutathione [cytosol] | several | - | GSTT2B | -
(No7) | 2.0276e-07 prot_P21266 [extracellular] + pmet_HMR_1384 [cytosol] → S-(9-deoxy-delta12-PGD2)-glutathione [cytosol] | several | - | GSTM3 | -
(No8) | 2.0276e-07 prot_O14880 [extracellular] + pmet_HMR_1384 [cytosol] → S-(9-deoxy-delta12-PGD2)-glutathione [cytosol] | several | - | MGST3 | -
(No9) | 3.7037e-06 prot_O14684 [extracellular] + pmet_HMR_1384 [cytosol] → S-(9-deoxy-delta12-PGD2)-glutathione [cytosol] | several | - | PTGES | -
(No10) | 2.0276e-07 prot_P78417 [extracellular] + pmet_HMR_1384 [cytosol] → S-(9-deoxy-delta12-PGD2)-glutathione [cytosol] | several | - | GSTO1 | -
(No11) | 2.0276e-07 prot_Q03013 [extracellular] + pmet_HMR_1384 [cytosol] → S-(9-deoxy-delta12-PGD2)-glutathione [cytosol] | several | - | GSTM4 | -
(No12) | 2.0276e-07 prot_O15217 [extracellular] + pmet_HMR_1384 [cytosol] → S-(9-deoxy-delta12-PGD2)-glutathione [cytosol] | several | - | GSTA4 | -
(No13) | 2.0276e-07 prot_Q9Y2Q3 [extracellular] + pmet_HMR_1384 [cytosol] → S-(9-deoxy-delta12-PGD2)-glutathione [cytosol] | several | - | GSTK1 | -
(No14) | 2.0276e-07 prot_P28161 [extracellular] + pmet_HMR_1384 [cytosol] → S-(9-deoxy-delta12-PGD2)-glutathione [cytosol] | several | - | GSTM2 | -
(reversible) (No2) | 2.8935e-08 prot_Q9H4Y5 [extracellular] + pmet_HMR_1379_REV [cytosol] → delta-12-prostaglandin J2 [cytosol] + GSH [cytosol] | several | - | GSTO2 | -
(reversible) (No3) | 2.8935e-08 prot_P09211 [extracellular] + pmet_HMR_1379_REV [cytosol] → delta-12-prostaglandin J2 [cytosol] + GSH [cytosol] | several | - | GSTP1 | -
(reversible) (No4) | 2.8935e-08 prot_Q99735 [extracellular] + pmet_HMR_1379_REV [cytosol] → delta-12-prostaglandin J2 [cytosol] + GSH [cytosol] | several | - | MGST2 | -
(reversible) (No5) | 2.8935e-08 prot_O43708 [extracellular] + pmet_HMR_1379_REV [cytosol] → delta-12-prostaglandin J2 [cytosol] + GSH [cytosol] | several | - | GSTZ1 | -
(reversible) (No6) | 2.8935e-08 prot_P0CG30 [extracellular] + pmet_HMR_1379_REV [cytosol] → delta-12-prostaglandin J2 [cytosol] + GSH [cytosol] | several | - | GSTT2B | -
(reversible) (No7) | 2.8935e-08 prot_P21266 [extracellular] + pmet_HMR_1379_REV [cytosol] → delta-12-prostaglandin J2 [cytosol] + GSH [cytosol] | several | - | GSTM3 | -
(reversible) (No8) | 2.8935e-08 prot_O14880 [extracellular] + pmet_HMR_1379_REV [cytosol] → delta-12-prostaglandin J2 [cytosol] + GSH [cytosol] | several | - | MGST3 | -
(reversible) (No9) | 3.7037e-06 prot_O14684 [extracellular] + pmet_HMR_1379_REV [cytosol] → delta-12-prostaglandin J2 [cytosol] + GSH [cytosol] | several | - | PTGES | -
(reversible) (No10) | 2.8935e-08 prot_P78417 [extracellular] + pmet_HMR_1379_REV [cytosol] → delta-12-prostaglandin J2 [cytosol] + GSH [cytosol] | several | - | GSTO1 | -
(reversible) (No11) | 2.8935e-08 prot_Q03013 [extracellular] + pmet_HMR_1379_REV [cytosol] → delta-12-prostaglandin J2 [cytosol] + GSH [cytosol] | several | - | GSTM4 | -
(reversible) (No12) | 2.8935e-08 prot_O15217 [extracellular] + pmet_HMR_1379_REV [cytosol] → delta-12-prostaglandin J2 [cytosol] + GSH [cytosol] | several | - | GSTA4 | -
(reversible) (No13) | 2.8935e-08 prot_Q9Y2Q3 [extracellular] + pmet_HMR_1379_REV [cytosol] → delta-12-prostaglandin J2 [cytosol] + GSH [cytosol] | several | - | GSTK1 | -
(reversible) (No14) | 2.8935e-08 prot_P28161 [extracellular] + pmet_HMR_1379_REV [cytosol] → delta-12-prostaglandin J2 [cytosol] + GSH [cytosol] | several | - | GSTM2 | -
(No2) | 2.0276e-07 prot_Q9H4Y5 [extracellular] + pmet_HMR_1379 [cytosol] → S-(9-deoxy-delta9,12-PGD2)-glutathione [cytosol] | several | - | GSTO2 | -
(No3) | 2.0276e-07 prot_P09211 [extracellular] + pmet_HMR_1379 [cytosol] → S-(9-deoxy-delta9,12-PGD2)-glutathione [cytosol] | several | - | GSTP1 | -
(No4) | 2.0276e-07 prot_Q99735 [extracellular] + pmet_HMR_1379 [cytosol] → S-(9-deoxy-delta9,12-PGD2)-glutathione [cytosol] | several | - | MGST2 | -
(No5) | 2.0276e-07 prot_O43708 [extracellular] + pmet_HMR_1379 [cytosol] → S-(9-deoxy-delta9,12-PGD2)-glutathione [cytosol] | several | - | GSTZ1 | -
(No6) | 2.0276e-07 prot_P0CG30 [extracellular] + pmet_HMR_1379 [cytosol] → S-(9-deoxy-delta9,12-PGD2)-glutathione [cytosol] | several | - | GSTT2B | -
(No7) | 2.0276e-07 prot_P21266 [extracellular] + pmet_HMR_1379 [cytosol] → S-(9-deoxy-delta9,12-PGD2)-glutathione [cytosol] | several | - | GSTM3 | -
(No8) | 2.0276e-07 prot_O14880 [extracellular] + pmet_HMR_1379 [cytosol] → S-(9-deoxy-delta9,12-PGD2)-glutathione [cytosol] | several | - | MGST3 | -
(No9) | 3.7037e-06 prot_O14684 [extracellular] + pmet_HMR_1379 [cytosol] → S-(9-deoxy-delta9,12-PGD2)-glutathione [cytosol] | several | - | PTGES | -
(No10) | 2.0276e-07 prot_P78417 [extracellular] + pmet_HMR_1379 [cytosol] → S-(9-deoxy-delta9,12-PGD2)-glutathione [cytosol] | several | - | GSTO1 | -
(No11) | 2.0276e-07 prot_Q03013 [extracellular] + pmet_HMR_1379 [cytosol] → S-(9-deoxy-delta9,12-PGD2)-glutathione [cytosol] | several | - | GSTM4 | -
(No12) | 2.0276e-07 prot_O15217 [extracellular] + pmet_HMR_1379 [cytosol] → S-(9-deoxy-delta9,12-PGD2)-glutathione [cytosol] | several | - | GSTA4 | -
(No13) | 2.0276e-07 prot_Q9Y2Q3 [extracellular] + pmet_HMR_1379 [cytosol] → S-(9-deoxy-delta9,12-PGD2)-glutathione [cytosol] | several | - | GSTK1 | -
(No14) | 2.0276e-07 prot_P28161 [extracellular] + pmet_HMR_1379 [cytosol] → S-(9-deoxy-delta9,12-PGD2)-glutathione [cytosol] | several | - | GSTM2 | -
(arm) | H2O + prostaglandin A2 → pmet_HMR_1321 | cytosol | - | RPP14 or SCARF2 | -
(No1) | pmet_HMR_1321 [cytosol] + 0.00021368 prot_O95059 [extracellular] → prostaglandin E2 [cytosol] | several | - | RPP14 | -
(reversible) (arm) | prostaglandin E2 → pmet_HMR_1321_REV | cytosol | - | RPP14 or SCARF2 | -
(reversible) (No1) | 0.00021368 prot_O95059 [extracellular] + pmet_HMR_1321_REV [cytosol] → H2O [cytosol] + prostaglandin A2 [cytosol] | several | - | RPP14 | -
(reversible) (No2) | 0.00021368 prot_Q96GP6 [extracellular] + pmet_HMR_1321_REV [cytosol] → H2O [cytosol] + prostaglandin A2 [cytosol] | several | - | SCARF2 | -
(No2) | pmet_HMR_1321 [cytosol] + 0.00021368 prot_Q96GP6 [extracellular] → prostaglandin E2 [cytosol] | several | - | SCARF2 | -
(reversible) (No2) | 2.8935e-08 prot_Q9H4Y5 [extracellular] + pmet_HMR_1370_REV [cytosol] → GSH [cytosol] + prostaglandin A2 [cytosol] | several | - | GSTO2 | -
(reversible) (No3) | 2.8935e-08 prot_P09211 [extracellular] + pmet_HMR_1370_REV [cytosol] → GSH [cytosol] + prostaglandin A2 [cytosol] | several | - | GSTP1 | -
(reversible) (No4) | 2.8935e-08 prot_Q99735 [extracellular] + pmet_HMR_1370_REV [cytosol] → GSH [cytosol] + prostaglandin A2 [cytosol] | several | - | MGST2 | -
(reversible) (No5) | 2.8935e-08 prot_O43708 [extracellular] + pmet_HMR_1370_REV [cytosol] → GSH [cytosol] + prostaglandin A2 [cytosol] | several | - | GSTZ1 | -
(reversible) (No6) | 2.8935e-08 prot_P0CG30 [extracellular] + pmet_HMR_1370_REV [cytosol] → GSH [cytosol] + prostaglandin A2 [cytosol] | several | - | GSTT2B | -
(reversible) (No7) | 2.8935e-08 prot_P21266 [extracellular] + pmet_HMR_1370_REV [cytosol] → GSH [cytosol] + prostaglandin A2 [cytosol] | several | - | GSTM3 | -
(reversible) (No8) | 2.8935e-08 prot_O14880 [extracellular] + pmet_HMR_1370_REV [cytosol] → GSH [cytosol] + prostaglandin A2 [cytosol] | several | - | MGST3 | -
(reversible) (No9) | 3.7037e-06 prot_O14684 [extracellular] + pmet_HMR_1370_REV [cytosol] → GSH [cytosol] + prostaglandin A2 [cytosol] | several | - | PTGES | -
(reversible) (No10) | 2.8935e-08 prot_P78417 [extracellular] + pmet_HMR_1370_REV [cytosol] → GSH [cytosol] + prostaglandin A2 [cytosol] | several | - | GSTO1 | -
(reversible) (No11) | 2.8935e-08 prot_Q03013 [extracellular] + pmet_HMR_1370_REV [cytosol] → GSH [cytosol] + prostaglandin A2 [cytosol] | several | - | GSTM4 | -
(reversible) (No12) | 2.8935e-08 prot_O15217 [extracellular] + pmet_HMR_1370_REV [cytosol] → GSH [cytosol] + prostaglandin A2 [cytosol] | several | - | GSTA4 | -
(reversible) (No13) | 2.8935e-08 prot_Q9Y2Q3 [extracellular] + pmet_HMR_1370_REV [cytosol] → GSH [cytosol] + prostaglandin A2 [cytosol] | several | - | GSTK1 | -
(reversible) (No14) | 2.8935e-08 prot_P28161 [extracellular] + pmet_HMR_1370_REV [cytosol] → GSH [cytosol] + prostaglandin A2 [cytosol] | several | - | GSTM2 | -
(No2) | 2.0276e-07 prot_Q9H4Y5 [extracellular] + pmet_HMR_1370 [cytosol] → S-(PGA2)-glutathione [cytosol] | several | - | GSTO2 | -
(No3) | 2.0276e-07 prot_P09211 [extracellular] + pmet_HMR_1370 [cytosol] → S-(PGA2)-glutathione [cytosol] | several | - | GSTP1 | -
(No4) | 2.0276e-07 prot_Q99735 [extracellular] + pmet_HMR_1370 [cytosol] → S-(PGA2)-glutathione [cytosol] | several | - | MGST2 | -
(No5) | 2.0276e-07 prot_O43708 [extracellular] + pmet_HMR_1370 [cytosol] → S-(PGA2)-glutathione [cytosol] | several | - | GSTZ1 | -
(No6) | 2.0276e-07 prot_P0CG30 [extracellular] + pmet_HMR_1370 [cytosol] → S-(PGA2)-glutathione [cytosol] | several | - | GSTT2B | -
(No7) | 2.0276e-07 prot_P21266 [extracellular] + pmet_HMR_1370 [cytosol] → S-(PGA2)-glutathione [cytosol] | several | - | GSTM3 | -
(No8) | 2.0276e-07 prot_O14880 [extracellular] + pmet_HMR_1370 [cytosol] → S-(PGA2)-glutathione [cytosol] | several | - | MGST3 | -
(No9) | 3.7037e-06 prot_O14684 [extracellular] + pmet_HMR_1370 [cytosol] → S-(PGA2)-glutathione [cytosol] | several | - | PTGES | -
(No10) | 2.0276e-07 prot_P78417 [extracellular] + pmet_HMR_1370 [cytosol] → S-(PGA2)-glutathione [cytosol] | several | - | GSTO1 | -
(No11) | 2.0276e-07 prot_Q03013 [extracellular] + pmet_HMR_1370 [cytosol] → S-(PGA2)-glutathione [cytosol] | several | - | GSTM4 | -
(No12) | 2.0276e-07 prot_O15217 [extracellular] + pmet_HMR_1370 [cytosol] → S-(PGA2)-glutathione [cytosol] | several | - | GSTA4 | -
(No13) | 2.0276e-07 prot_Q9Y2Q3 [extracellular] + pmet_HMR_1370 [cytosol] → S-(PGA2)-glutathione [cytosol] | several | - | GSTK1 | -
(No14) | 2.0276e-07 prot_P28161 [extracellular] + pmet_HMR_1370 [cytosol] → S-(PGA2)-glutathione [cytosol] | several | - | GSTM2 | -
(reversible) (No2) | 2.8935e-08 prot_Q9H4Y5 [extracellular] + pmet_HMR_1367_REV [cytosol] → GSH [cytosol] + prostaglandin J2 [cytosol] | several | - | GSTO2 | -
(reversible) (No3) | 2.8935e-08 prot_P09211 [extracellular] + pmet_HMR_1367_REV [cytosol] → GSH [cytosol] + prostaglandin J2 [cytosol] | several | - | GSTP1 | -
(reversible) (No4) | 2.8935e-08 prot_Q99735 [extracellular] + pmet_HMR_1367_REV [cytosol] → GSH [cytosol] + prostaglandin J2 [cytosol] | several | - | MGST2 | -
(reversible) (No5) | 2.8935e-08 prot_O43708 [extracellular] + pmet_HMR_1367_REV [cytosol] → GSH [cytosol] + prostaglandin J2 [cytosol] | several | - | GSTZ1 | -
(reversible) (No6) | 2.8935e-08 prot_P0CG30 [extracellular] + pmet_HMR_1367_REV [cytosol] → GSH [cytosol] + prostaglandin J2 [cytosol] | several | - | GSTT2B | -
(reversible) (No7) | 2.8935e-08 prot_P21266 [extracellular] + pmet_HMR_1367_REV [cytosol] → GSH [cytosol] + prostaglandin J2 [cytosol] | several | - | GSTM3 | -
(reversible) (No8) | 2.8935e-08 prot_O14880 [extracellular] + pmet_HMR_1367_REV [cytosol] → GSH [cytosol] + prostaglandin J2 [cytosol] | several | - | MGST3 | -
(reversible) (No9) | 3.7037e-06 prot_O14684 [extracellular] + pmet_HMR_1367_REV [cytosol] → GSH [cytosol] + prostaglandin J2 [cytosol] | several | - | PTGES | -
(reversible) (No10) | 2.8935e-08 prot_P78417 [extracellular] + pmet_HMR_1367_REV [cytosol] → GSH [cytosol] + prostaglandin J2 [cytosol] | several | - | GSTO1 | -
(reversible) (No11) | 2.8935e-08 prot_Q03013 [extracellular] + pmet_HMR_1367_REV [cytosol] → GSH [cytosol] + prostaglandin J2 [cytosol] | several | - | GSTM4 | -
(reversible) (No12) | 2.8935e-08 prot_O15217 [extracellular] + pmet_HMR_1367_REV [cytosol] → GSH [cytosol] + prostaglandin J2 [cytosol] | several | - | GSTA4 | -
(reversible) (No13) | 3.858e-09 prot_P42330 [extracellular] + pmet_HMR_1367_REV [cytosol] → GSH [cytosol] + prostaglandin J2 [cytosol] | several | - | AKR1C3 | -
(reversible) (No14) | 2.8935e-08 prot_Q9Y2Q3 [extracellular] + pmet_HMR_1367_REV [cytosol] → GSH [cytosol] + prostaglandin J2 [cytosol] | several | - | GSTK1 | -
(reversible) (No15) | 2.8935e-08 prot_P28161 [extracellular] + pmet_HMR_1367_REV [cytosol] → GSH [cytosol] + prostaglandin J2 [cytosol] | several | - | GSTM2 | -
(No2) | 2.0276e-07 prot_Q9H4Y5 [extracellular] + pmet_HMR_1367 [cytosol] → S-(PGJ2)-glutathione [cytosol] | several | - | GSTO2 | -
(No3) | 2.0276e-07 prot_P09211 [extracellular] + pmet_HMR_1367 [cytosol] → S-(PGJ2)-glutathione [cytosol] | several | - | GSTP1 | -
(No4) | 2.0276e-07 prot_Q99735 [extracellular] + pmet_HMR_1367 [cytosol] → S-(PGJ2)-glutathione [cytosol] | several | - | MGST2 | -
(No5) | 2.0276e-07 prot_O43708 [extracellular] + pmet_HMR_1367 [cytosol] → S-(PGJ2)-glutathione [cytosol] | several | - | GSTZ1 | -
(No6) | 2.0276e-07 prot_P0CG30 [extracellular] + pmet_HMR_1367 [cytosol] → S-(PGJ2)-glutathione [cytosol] | several | - | GSTT2B | -
(No7) | 2.0276e-07 prot_P21266 [extracellular] + pmet_HMR_1367 [cytosol] → S-(PGJ2)-glutathione [cytosol] | several | - | GSTM3 | -
(No8) | 2.0276e-07 prot_O14880 [extracellular] + pmet_HMR_1367 [cytosol] → S-(PGJ2)-glutathione [cytosol] | several | - | MGST3 | -
(No9) | 3.7037e-06 prot_O14684 [extracellular] + pmet_HMR_1367 [cytosol] → S-(PGJ2)-glutathione [cytosol] | several | - | PTGES | -
(No10) | 2.0276e-07 prot_P78417 [extracellular] + pmet_HMR_1367 [cytosol] → S-(PGJ2)-glutathione [cytosol] | several | - | GSTO1 | -
(No11) | 2.0276e-07 prot_Q03013 [extracellular] + pmet_HMR_1367 [cytosol] → S-(PGJ2)-glutathione [cytosol] | several | - | GSTM4 | -
(No12) | 2.0276e-07 prot_O15217 [extracellular] + pmet_HMR_1367 [cytosol] → S-(PGJ2)-glutathione [cytosol] | several | - | GSTA4 | -
(No13) | 0.00019841 prot_P42330 [extracellular] + pmet_HMR_1367 [cytosol] → S-(PGJ2)-glutathione [cytosol] | several | - | AKR1C3 | -
(No14) | 2.0276e-07 prot_Q9Y2Q3 [extracellular] + pmet_HMR_1367 [cytosol] → S-(PGJ2)-glutathione [cytosol] | several | - | GSTK1 | -
(No15) | 2.0276e-07 prot_P28161 [extracellular] + pmet_HMR_1367 [cytosol] → S-(PGJ2)-glutathione [cytosol] | several | - | GSTM2 | -
(No1) | H+ [cytosol] + NADPH [cytosol] + prostaglandin D2 [cytosol] + 0.0036075 prot_P42330 [extracellular] → NADP+ [cytosol] + prostaglandin F2alpha [cytosol] | several | - | AKR1C3 | -
(No1) | NAD+ [cytosol] + prostaglandin F2alpha [cytosol] + 1.5288e-07 prot_P42330 [extracellular] → H+ [cytosol] + NADH [cytosol] + prostaglandin H2 [cytosol] | several | - | AKR1C3 | -
(arm) | prostaglandin H2 → pmet_HMR_1312 | cytosol | - | PTGES3 or PTGES2 or PTGES | -
(No1) | 5.5556e-06 prot_Q15185 [extracellular] + pmet_HMR_1312 [cytosol] → prostaglandin E2 [cytosol] | several | - | PTGES3 | -
(No2) | 5.5556e-06 prot_Q9H7Z7 [extracellular] + pmet_HMR_1312 [cytosol] → prostaglandin E2 [cytosol] | several | - | PTGES2 | -
(No3) | 5.5556e-06 prot_O14684 [extracellular] + pmet_HMR_1312 [cytosol] → prostaglandin E2 [cytosol] | several | - | PTGES | -
(No1) | prostaglandin H2 [cytosol] + 0.00010522 prot_P41222 [extracellular] → prostaglandin D2 [cytosol] | several | - | PTGDS | -
(reversible) (No1) | prostaglandin H2 [cytosol] + 1.025e-05 prot_P24557 [extracellular] → 12(S)-HHT [cytosol] + malonic-dialdehyde [cytosol] | several | - | TBXAS1 | -
(No1) | 12(S)-HHT [cytosol] + malonic-dialdehyde [cytosol] + 4.6764e-06 prot_P24557 [extracellular] → prostaglandin H2 [cytosol] | several | - | TBXAS1 | -
(No1) | NADP+ [cytosol] + prostaglandin F2alpha [cytosol] + 1.1067e-06 prot_P42330 [extracellular] → H+ [cytosol] + NADPH [cytosol] + prostaglandin H2 [cytosol] | several | - | AKR1C3 | -
(arm) | NADP+ + prostaglandin F2alpha → pmet_HMR_1327 | cytosol | - | DHRS4 or CBR1 or CBR3 or AKR1C3 | -
(No1) | 1.1431e-06 prot_Q9BTZ2 [extracellular] + pmet_HMR_1327 [cytosol] → H+ [cytosol] + NADPH [cytosol] + prostaglandin E2 [cytosol] | several | - | DHRS4 | -
(No2) | 1.1431e-06 prot_P16152 [extracellular] + pmet_HMR_1327 [cytosol] → H+ [cytosol] + NADPH [cytosol] + prostaglandin E2 [cytosol] | several | - | CBR1 | -
(No3) | 1.1431e-06 prot_O75828 [extracellular] + pmet_HMR_1327 [cytosol] → H+ [cytosol] + NADPH [cytosol] + prostaglandin E2 [cytosol] | several | - | CBR3 | -
(No4) | 1.1067e-06 prot_P42330 [extracellular] + pmet_HMR_1327 [cytosol] → H+ [cytosol] + NADPH [cytosol] + prostaglandin E2 [cytosol] | several | - | AKR1C3 | -
(reversible) (No1) | NADP+ [cytosol] + prostaglandin F2alpha [cytosol] + 1.1067e-06 prot_P42330 [extracellular] → H+ [cytosol] + NADPH [cytosol] + prostaglandin D2 [cytosol] | several | - | AKR1C3 | -
(No1) | 15-oxo-prostaglandin E2-glyceryl ester [cytosol] + H+ [cytosol] + NADPH [cytosol] + 5.5556e-06 prot_P15428 [extracellular] → NADP+ [cytosol] + prostaglandin-PGE2-glyceryl ester [cytosol] | several | - | HPGD | -
(reversible) (No1) | NADP+ [cytosol] + prostaglandin-PGE2-glyceryl ester [cytosol] + 5.5556e-06 prot_P15428 [extracellular] → 15-oxo-prostaglandin E2-glyceryl ester [cytosol] + H+ [cytosol] + NADPH [cytosol] | several | - | HPGD | -
(No1) | arachidonate [cytosol] + ethanolamine [cytosol] + 3.0864e-05 prot_O00519 [extracellular] → anandamide [cytosol] + H2O [cytosol] | several | - | FAAH | -
(No1) | 2-arachidonoylglycerol [cytosol] + H2O [cytosol] + 3.0864e-05 prot_O00519 [extracellular] → arachidonate [cytosol] + glycerol [cytosol] + H+ [cytosol] | several | - | FAAH | -
(reversible) (No1) | arachidonate [cytosol] + glycerol [cytosol] + H+ [cytosol] + 3.0864e-05 prot_O00519 [extracellular] → 2-arachidonoylglycerol [cytosol] + H2O [cytosol] | several | - | FAAH | -
(No1) | 2-arachidonoylglycerol [cytosol] + O2 [cytosol] + 5.2659e-08 prot_P23219 [extracellular] → 12-hydroperoxyeicosatetraenoate-glyceryl-ester [cytosol] | several | - | PTGS1 | -

Genes: PTGS1, PTGIS, PTGES3, PTGES2, PTGES, TBXAS1, RPP14, SCARF2, AKR1C3, DHRS4, CBR1, CBR3, PTGDS, HPGD, FAAH, MGST1, GSTO2, GSTP1, MGST2, GSTT2, GSTZ1, GSTT2B, GSTM3, MGST3, GSTO1, GSTM4, GSTA4, GSTK1, GSTM2